Lactobacillus sakei subsp. sakei DSM 20017 = JCM 1157 strain LT-13 (Tjmoutinho/Lactobacillus): Lysine biosynthesis
Organism: Latilactobacillus sakei subsp. sakei DSM 20017 = JCM 1157
3 reactions.
The model file names no subsystems; reactions are grouped by the subsystem or pathway that their identifiers have in BiGG, VMH, KEGG or MetaCyc, so a group may be only a fragment of its pathway.

- L-2-Amino-6-oxopimelate -> H2O + H+ + tetrahydrodipicolinate in the cytosol. rxn03012 (EC 3.5.99.-), no gene assigned.
- ATP + meso-2,6-Diaminopimelate + UDP-N-acetylmuramoyl-L-alanyl-D-glutamate -> ADP + Phosphate + H+ + UDP-N-acetylmuramoyl-L-alanyl-D-gamma-glutamyl-meso-2-6-diaminopimelate in the cytosol. UDP-N-acetylmuramoyl-L-alanyl-D-glutamate:(L)-meso-2,6-diaminoheptanedioate gamma-ligase (ADP-forming) (EC 6.3.2.13), no gene assigned.
- ATP + Ala-Ala + UDP-N-acetylmuramoyl-L-alanyl-D-gamma-glutamyl-meso-2-6-diaminopimelate -> ADP + Phosphate + H+ + UDP-N-acetylmuramoyl-L-alanyl-D-glutamyl-6-carboxy-L-lysyl-D-alanyl- D-alanine in the cytosol. UDP-N-acetylmuramoyl-L-alanyl-D-glutamyl-meso-2,6-diaminoheptanedioate:D-alanyl-D-alanine ligase(ADP-forming) (EC 6.3.2.10, 6.3.2.15), no gene assigned.